Organism: Saccharomyces cerevisiae S288C
Source: YMDB

Reactions of these enzymes among the pathway's metabolites
1. PA(10:0/10:0) + Hydrogen Ion + Cytidine triphosphate => Pyrophosphate + CDP-DG(10:0/10:0); enzyme: Phosphatidate cytidylyltransferase (CDS1), Phosphatidate cytidylyltransferase, mitochondrial (TAM41)
2. CDP-DG(10:0/10:0) + Glycerol 3-phosphate => PGP(10:0/10:0) + hydron + Cytidine monophosphate; enzyme: CDP-diacylglycerol--glycerol-3-phosphate 3-phosphatidyltransferase (PGS1)
3. PGP(10:0/10:0) + water => phosphate + PG(10:0/10:0); enzyme: Phosphatidylglycerophosphatase GEP4, mitochondrial (GEP4)
4. PG(10:0/10:0) + CDP-DG(20:1(13Z)/22:1(9Z)) => Cytidine monophosphate + Hydrogen Ion + CL(10:0/10:0/20:1(13Z)/22:1(9Z)); enzyme: Cardiolipin synthase (CRD1)
5. CL(10:0/10:0/20:1(13Z)/22:1(9Z)) => 1-MLCL(0:0/10:0/10:0/20:1(13Z)); enzyme: Cld1p (N1P9W4)
6. 2-MLCL(16:0/16:0/16:0/0:0) => CL(10:0/10:0/20:1(13Z)/22:1(9Z)); enzyme: Taz1p (N1NWI7)

Proteins
Probable 1-acyl-sn-glycerol-3-phosphate acyltransferase (SLC1, YDL052C, P33333); Glycerol-3-phosphate O-acyltransferase 1 (GPT1, YBL011W, P32784); Glycerol-3-phosphate O-acyltransferase 2 (GPT2, YKR067W, P36148); Lysophospholipid acyltransferase (ALE1, YOR175C, Q08548); CDP-diacylglycerol--glycerol-3-phosphate 3-phosphatidyltransferase (PGS1, YCL004W, P25578); Phosphatidate cytidylyltransferase (CDS1, YBR029C, P38221); Cardiolipin synthase (CRD1, YDL142C, Q07560); Lipase 5 (TGL5, YOR081C, Q12043); Lipase 4 (TGL4, YKR089C, P36165); Phosphatidylglycerophosphatase GEP4, mitochondrial (GEP4, YHR100C, P38812); Taz1p (N1NWI7); Cld1p (N1P9W4); Mitochondrial distribution and morphology protein 35 (MDM35, YKL053C-A, O60200); Mitochondrial distribution and morphology protein 10 (MDM10, YAL010C, P18409); Maintenance of mitochondrial morphology protein 1 (MMM1, YLL006W, P41800); Mitochondrial distribution and morphology protein 34 (MDM34, YGL219C, P53083); Phosphatidate cytidylyltransferase, mitochondrial (TAM41, YGR046W, P53230); Protein UPS1, mitochondrial (UPS1, YLR193C, Q05776); Lysophosphatidic acid:oleoyl-CoA acyltransferase 1 (LOA1, YPR139C, Q06508); Mitochondrial distribution and morphology protein 12 (MDM12, YOL009C, Q92328)

Metabolites
Coenzyme A; Glycerol 3-phosphate; Pyrophosphate; LPA(16:0/0:0); Cytidine triphosphate; Palmityl-CoA; Dihydroxyacetone phosphate; Cytidine monophosphate; NADPH; NADP; hexadec-2-enoyl-CoA; palmitoyl-CoA; hydron; water; phosphate; PA(16:0/16:1(9Z)); CL(10:0/10:0/20:1(13Z)/22:1(9Z)); 1-MLCL(0:0/10:0/10:0/20:1(13Z)); 2-MLCL(16:0/16:0/16:0/0:0); CDP-DG(10:0/10:0); CDP-DG(20:1(13Z)/22:1(9Z)); PA(10:0/10:0); Glycerone phosphate; PG(10:0/10:0); PGP(10:0/10:0)

Pathway: Cardiolipin Biosynthesis CL(10:0/10:0/20:1(13Z)/22:1(9Z)) (PW003651)